Glyoxylate Metabolism in Escherichia coli str. K-12 substr. MG1655
Subsystem of iML1515_04132017 (SBRG/iML1515_GP), a genome-scale metabolic model of Escherichia coli str. K-12 substr. MG1655. It holds 4 reactions and 4 genes.

reaction | equation | compartment | EC | gene rule | PMID
GLXCL: glyoxalate carboligase | 2 Glyoxylate + H+ -> CO2 + 2-Hydroxy-3-oxopropanoate | cytosol | 4.1.1.47 | gcl | -
GLYCLTDx: Glycolate dehydrogenase (NAD) | Glyoxylate + NADH + H+ -> Glycolate + NAD+ | cytosol | 1.1.1.26, 1.1.1.29, 1.1.1.79 | ghrB or ghrA | -
GLYCLTDy: Glycolate dehydrogenase (NADP) | NADPH + Glyoxylate + H+ -> Glycolate + NADP+ | cytosol | 1.1.1.79 | ghrA or ghrB | -
GLYCK: glycerate kinase | (R)-Glycerate + ATP -> ADP + H+ + 3-Phospho-D-glycerate | cytosol | 2.7.1.31 | glxK | -